One subsystem of EMBL GEMs Lactococcus lactis subsp lactis Il1403 IL1403, a genome-scale metabolic model of Lactococcus lactis subsp lactis Il1403 IL1403: 5 reactions and 3 genes.
The model file names no subsystems; reactions are grouped by the subsystem or pathway that their identifiers have in BiGG, VMH, KEGG or MetaCyc, so a group may be only a fragment of its pathway.

reaction | equation | compartment | EC | gene rule | PMID
Nicotinate-mononucleotide adenylyltransferase | ATP + Deamino-NAD+ + L-Glutamine + H2O => AMP + L-Glutamate + H+ + NAD+ + Diphosphate | cytosol | 6.3.5.1 | NP_266993.1 | -
Nicotinamide ribonucleotide phosphohydrolase | H2O + NMN => Phosphate + N Ribosylnicotinamide C11H15N2O5 | cytosol | 3.1.3.5 | NP_266333.1 | -
Purine nucleoside phosphorylase | Phosphate + N Ribosylnicotinamide C11H15N2O5 <=> H+ + Nicotinamide + Alpha-D-Ribose 1-phosphate | cytosol | 2.4.2.1 | NP_267087.1 | -
Nucleotide phosphatase | H+ + Nicotinate + Alpha-D-Ribose 1-phosphate => Phosphate + Nicotinate D-ribonucleoside | cytosol | 2.4.2.1 | - | -
Nicotinate D-ribonucleotide synthase (ATP) | ATP + Nicotinate D-ribonucleoside => ADP + H+ + Nicotinate D-ribonucleotide | cytosol | 2.7.1.173 | NP_266333.1 | -

Genes: NP_266993.1, NP_266333.1, NP_267087.1

Subsystem: NAD Metabolism